Glutathione metabolism in Weeksella virosa DSM 16922
Subsystem of KBase model GCF_000189415.1, a genome-scale metabolic model of Weeksella virosa DSM 16922. It holds 4 reactions and 5 genes.
The model file names no subsystems; reactions are grouped by the subsystem or pathway that their identifiers have in BiGG, VMH, KEGG or MetaCyc, so a group may be only a fragment of its pathway.

reaction | equation | compartment | EC | gene rule | PMID
L-cysteinylglycine dipeptidase | H2O + Cys-Gly ⇌ Glycine + L-Cysteine | cytosol | 3.4.11.1, 3.4.11.2, 3.4.11.23 | WEEVI_RS03170 or WEEVI_RS00930 or WEEVI_RS07865 | -
gamma-L-Glutamyl-L-cysteine:glycine ligase (ADP-forming) | ATP + Glycine + gamma-Glutamylcysteine → ADP + Phosphate + GSH + H+ | cytosol | 6.3.2.3 | WEEVI_RS04710 | -
Glutathione:hydrogen-peroxide oxidoreductase | H2O2 + 2 GSH → 2 H2O + Oxidized glutathione | cytosol | 1.11.1.9 | WEEVI_RS02240 | -
glutathione gamma-glutamylaminopeptidase | L-Glutamate + Cys-Gly → H2O + GSH | cytosol | 2.3.2.2, 3.4.19.13 | - | -